One subsystem of AGORA2 Salmonella enterica subsp enterica serovar Newport str CVM 19536, a genome-scale metabolic model of Salmonella enterica subsp enterica serovar Newport str CVM 19536, version 2.01: 14 reactions and 21 genes.

1. 4-amino-5-hydroxymethyl-2-methylpyrimidine synthetase
   5-amino-1-(5-phospho-D-ribosyl)imidazole + Water -> 4-Amino-5-hydroxymethyl-2-methylpyrimidine + glycolaldehyde + 0.5 O2 + hydrogenphosphate  (cytosol)
   Genes: SEEN536_RS40765
   MetaNetX MNXR80464

2. hydroxymethylpyrimidine kinase (ATP), EC 2.7.1.49
   4-Amino-5-hydroxymethyl-2-methylpyrimidine + ATP -> 4-Amino-2-methyl-5-phosphomethylpyrimidine + ADP + proton  (cytosol)
   Genes: SEEN536_RS27810
   MetaNetX MNXR2985

3. phosphomethylpyrimidine kinase, EC 2.7.4.7
   4-Amino-2-methyl-5-phosphomethylpyrimidine + ATP -> 2-Methyl-4-amino-5-hydroxymethylpyrimidine diphosphate + ADP  (cytosol)
   Genes: 859196.3.858_18.peg
   MetaNetX MNXR69768

4. thiamine-phosphate diphosphorylase, EC 2.5.1.3
   2-Methyl-4-amino-5-hydroxymethylpyrimidine diphosphate + 4-Methyl-5-(2-phosphoethyl)-thiazole + proton -> Diphosphate + Thiamin monophosphate  (cytosol)
   Genes: SEEN536_RS40770
   MetaNetX MNXR55960

5. thiamine-phosphate kinase, EC 2.7.4.16
   ATP + Thiamin monophosphate -> ADP + Thiamine diphosphate  (cytosol)
   Genes: SEEN536_RS37945 or WP_000742082.1

6. Thiamine-phosphate diphosphorylase
   2-Methyl-4-amino-5-hydroxymethylpyrimidine diphosphate + 4-Methyl-5-[2-(phosphonooxy)ethyl]-1,3-thiazole-2-carboxylate + 2 proton <-> Carbon dioxide + Diphosphate + Thiamin monophosphate  (cytosol)
   Genes: 859196.3.3612_5.peg

7. 4-amino-2-methyl-5-phosphomethylpyrimidine synthetase
   5-amino-1-(5-phospho-D-ribosyl)imidazole + Water + Nicotinamide adenine dinucleotide -> 4-Amino-2-methyl-5-phosphomethylpyrimidine + 2 Formate + 3 proton + Nicotinamide adenine dinucleotide - reduced  (cytosol)
   MetaNetX MNXR68362

8. 4-amino-2-methyl-5-phosphomethylpyrimidine synthetase
   5-amino-1-(5-phospho-D-ribosyl)imidazole + S-Adenosyl-L-methionine -> 4-Amino-2-methyl-5-phosphomethylpyrimidine + carbon monoxide + 5-Deoxyadenosine + Formate + 2 proton + L-methionine  (cytosol)
   Genes: 859196.3.3611_16.peg

9. tRNA uracil 4-sulfurtransferase
   Adenylyl-[ThiS protein] + S-sulfanylcysteine-[IscS protein] + Nicotinamide adenine dinucleotide phosphate - reduced <-> AMP + HS-[IscS protein] + Nicotinamide adenine dinucleotide phosphate + Thiocarboxy-[ThiS protein]  (cytosol)
   Genes: 859196.3.3028_21.peg

10. Thiazole synthase
   1-deoxy-D-xylulose 5-phosphate + Iminoglycine + Thiocarboxy-[ThiS protein] <-> 2-[(2R,5Z)-2-Carboxy-4-methylthiazol-5(2H)-ylidene]ethyl phosphate + 2 Water + proton + [ThiS protein]  (cytosol)
   Genes: 859196.3.3615.peg

11. thiazole phosphate synthesis
   ATP + L-cysteine + 1-deoxy-D-xylulose 5-phosphate + L-tyrosine -> 4-Hydroxy-benzyl alcohol + 4-Methyl-5-(2-phosphoethyl)-thiazole + L-alanine + AMP + Carbon dioxide + Water + proton + Diphosphate  (cytosol)
   Genes: (SEEN536_RS40780 or WP_001166841.1) and SEEN536_RS40785 and WP_000143859.1 and unknown genes and SEEN536_RS40775
   MetaNetX MNXR69971

12. thiamine kinase, EC 2.7.1.89
   ATP + Thiamin -> ADP + proton + Thiamin monophosphate  (cytosol)
   Genes: WP_001257335.1 or SEEN536_RS36240

13. thiaminase, EC 3.5.99.2
   Water + Thiamin -> 4-Amino-5-hydroxymethyl-2-methylpyrimidine + 4-Methyl-5-(2-hydroxyethyl)-thiazole + proton  (cytosol)
   Genes: SEEN536_RS43915 or WP_001237056.1
   MetaNetX MNXR5106

14. hydroxyethylthiazole kinase, EC 2.7.1.50
   4-Methyl-5-(2-hydroxyethyl)-thiazole + ATP -> 4-Methyl-5-(2-phosphoethyl)-thiazole + ADP + proton  (cytosol)
   Genes: WP_001182158.1 or SEEN536_RS27815
   MetaNetX MNXR2946

Genes: SEEN536_RS40765, 859196.3.3611_16.peg, 859196.3.3615.peg, WP_001182158.1, SEEN536_RS27815, SEEN536_RS27810, 859196.3.858_18.peg, 859196.3.3028_21.peg, SEEN536_RS40780, WP_001166841.1, SEEN536_RS40785, WP_000143859.1, SEEN536_RS40775, WP_001257335.1, SEEN536_RS36240, SEEN536_RS43915, WP_001237056.1, SEEN536_RS37945, WP_000742082.1, SEEN536_RS40770, 859196.3.3612_5.peg

Subsystem: Thiamine metabolism